Gut microbiome atlas model msp_1057c: Glycolysis / Gluconeogenesis
Organism: Peptoniphilus lacrimalis (metagenomic species pangenome msp_1057c)
16 reactions.
The model file names no subsystems; reactions are grouped by the subsystem or pathway that their identifiers have in BiGG, VMH, KEGG or MetaCyc, so a group may be only a fragment of its pathway.

reaction | equation | compartment | EC | gene rule | PMID
2-Phospho-D-glycerate hydro-lyase | 2-Phospho-D-glycerate ⇌ H2O + Phosphoenolpyruvate | cytosol | 4.2.1.11 | - | -
ATP:pyruvate O2-phosphotransferase | ADP + Phosphoenolpyruvate → ATP + Pyruvate | cytosol | 2.7.1.40 | - | -
(S)-Lactate:NAD+ oxidoreductase | NADH + Pyruvate + H+ → NAD + L-Lactate | cytosol | 1.1.1.27 | - | -
pyruvate:ferredoxin 2-oxidoreductase (CoA-acetylating) | CoA + Pyruvate + 2 Oxidizedferredoxin → CO2 + Acetyl-CoA + 2 H+ + 2 Reducedferredoxin | cytosol | 1.2.7.1 | - | -
acetyl-CoA:enzyme N6-(dihydrolipoyl)lysine S-acetyltransferase | Acetyl-CoA + Dihydrolipoamide ⇌ CoA + S-Acetyldihydrolipoamide | cytosol | 2.3.1.12 | - | -
Ethanol:NAD+ oxidoreductase | NAD + Ethanol ⇌ NADH + H+ + Acetaldehyde | cytosol | 1.1.1.1, 1.1.1.71 | - | -
alpha-D-Glucose 1-phosphate 1,6-phosphomutase | Glucose-1-phosphate ⇌ D-glucose-6-phosphate | cytosol | 5.4.2.2, 5.4.2.5 | - | -
D-Glyceraldehyde-3-phosphate ketol-isomerase | Glyceraldehyde3-phosphate ⇌ Glycerone-phosphate | cytosol | 5.3.1.1 | - | -
D-Glyceraldehyde-3-phosphate:NAD+ oxidoreductase(phosphorylating) | NAD + Phosphate + Glyceraldehyde3-phosphate ⇌ NADH + 1,3-Bisphospho-D-glycerate | cytosol | 1.2.1.12, 1.2.1.13, 1.2.1.59 | - | -
ATP:3-phospho-D-glycerate 1-phosphotransferase | ADP + 1,3-Bisphospho-D-glycerate → ATP + H+ + 3-Phosphoglycerate | cytosol | 2.7.2.3 | - | -
2-Phospho-D-glycerate 2,3-phosphomutase | 2-Phospho-D-glycerate ⇌ 3-Phosphoglycerate | cytosol | 5.4.2.1, 5.4.2.4 | - | -
alpha-D-Glucose 1-epimerase | D-Glucose ⇌ beta-D-Glucose | cytosol | 5.1.3.3 | - | -
ATP:D-glucose 6-phosphotransferase | ATP + beta-D-Glucose → ADP + beta-D-Glucose 6-phosphate | cytosol | 2.7.1.1, 2.7.1.2 | - | -
Arbutin 6-phosphate glucohydrolase | H2O + Arbutin-6P → Quinol + beta-D-Glucose 6-phosphate | cytosol | 3.2.1.86 | - | -
Salicin 6-phosphate glucohydrolase | H2O + Salicin-6P → beta-D-Glucose 6-phosphate + Saligenin | cytosol | 3.2.1.86 | - | -
Protein-N(pai)-phosphohistidine:sugar N(pai)-phosphotransferase | D-Glucose + H+ + Protein N-pros-phosphohistidine → D-glucose-6-phosphate + Protein histidine | cytosol | 2.7.1.69 | - | -